EMBL GEMs Bacteroides uniformis ATCC 8492: Inorganic Ion Transport and Metabolism
Organism: Bacteroides uniformis ATCC 8492
19 reactions and 11 genes.
The model file names no subsystems; reactions are grouped by the subsystem or pathway that their identifiers have in BiGG, VMH, KEGG or MetaCyc, so a group may be only a fragment of its pathway.

1. Calcium / sodium antiporter (1:1) (CAt6pp)
   Calcium [cytosol] + Sodium [periplasm] <=> Sodium [cytosol] + Calcium [periplasm]
   Genes: QWU49_RS04140

2. Cadmium (+2) transport in via permease (no H+) (CD2tpp)
   Cadmium [periplasm] => Cadmium [cytosol]

3. Chloride transport out via proton antiport (2:1) (periplasm) (CLt3_2pp)
   H+ [cytosol] + 2 Chloride [periplasm] => 2 Chloride [cytosol] + H+ [periplasm]
   Genes: QWU49_RS00640 or QWU49_RS17670

4. Cobalt transport in via permease (no H+) (COBALT2tpp)
   Co2+ [periplasm] => Co2+ [cytosol]

5. Copper transport in via permease (no H+) (CU2tpp)
   Cu2+ [periplasm] => Cu2+ [cytosol]

6. Iron (II) transport via ABC system (periplasm) (FE2abcpp)
   ATP [cytosol] + H2O [cytosol] + Fe2+ [periplasm] => ADP [cytosol] + Fe2+ [cytosol] + H+ [cytosol] + Phosphate [cytosol]
   Genes: ychF or era

7. Fe-enterobactin transport via ABC system (periplasm) (FEENTERabcpp), EC 3.6.3.34
   ATP [cytosol] + H2O [cytosol] + Fe-enterobactin [periplasm] => ADP [cytosol] + Fe-enterobactin [cytosol] + H+ [cytosol] + Phosphate [cytosol]

8. Fe-enterobactin reduction (Fe(III)-unloading) (FEENTERR2)
   2 Fe-enterobactin + Reduced FMN => 2 Enterochelin + 2 Fe2+ + FMN + 2 H+  (cytosol)

9. Enterochelin transport (secretion periplasm) (FEENTERtex)
   Enterochelin [periplasm] + H+ [periplasm] => H+ [cytosol] + Enterochelin [extracellular space]
   Genes: WP_005830664.1

10. Magnesium (Mg+2) ABC transporter (ubtake, periplasm) (MG2uabcpp), EC 3.6.3.2
   ATP [cytosol] + H2O [cytosol] + Magnesium [periplasm] => ADP [cytosol] + H+ [cytosol] + Magnesium [cytosol] + Phosphate [cytosol]
   Genes: QWU49_RS10505

11. Sodium transport out via proton antiport (cytoplasm to periplasm) (NAt3pp)
   Sodium [cytosol] + H+ [periplasm] => H+ [cytosol] + Sodium [periplasm]
   Genes: QWU49_RS02580

12. Ammonia reversible transport (periplasm) (NH4tpp)
   Ammonium [periplasm] <=> Ammonium [cytosol]
   Genes: none (spontaneous)

13. Salmochelin S4 Fe III transport via ABC system periplasm (SALCHS4FEabcpp)
   ATP [cytosol] + H2O [cytosol] + Salmochelin-S4-Fe-III [periplasm] => ADP [cytosol] + H+ [cytosol] + Phosphate [cytosol] + Salmochelin-S4-Fe-III [cytosol]

14. Salmochelin S4 Fe III reduction Fe III unloading (SALCHS4FER2)
   Reduced FMN + 2 Salmochelin-S4-Fe-III => 2 Fe2+ + FMN + 2 H+ + 2 Salmochelin-S4  (cytosol)

15. Salmochelin S4 transport secretion periplasm (SALCHS4tex)
   H+ [periplasm] + Salmochelin-S4 [periplasm] => H+ [cytosol] + Salmochelin-S4 [extracellular space]

16. Sulfate transport in via proton symport (periplasm to cytoplasm) (SO4t2pp)
   H+ [periplasm] + Sulfate [periplasm] => H+ [cytosol] + Sulfate [cytosol]

17. Zinc (Zn+2) ABC transporter, efflux (periplasm) (ZN2abcpp), EC 3.6.3.5
   ATP [cytosol] + H2O [cytosol] + Zinc [cytosol] => ADP [cytosol] + H+ [cytosol] + Phosphate [cytosol] + Zinc [periplasm]
   Genes: QWU49_RS18085

18. Potassium transport in via proton symport (periplasm) (Kt2pp)
   H+ [periplasm] + Potassium [periplasm] => H+ [cytosol] + Potassium [cytosol]
   Genes: trkA

19. Potassium transport out via proton antiport (periplasm) (Kt3pp)
   Potassium [cytosol] + H+ [periplasm] => H+ [cytosol] + Potassium [periplasm]
   Genes: QWU49_RS17865